EMBL GEMs Oscillatoria nigro viridis PCC 7112: Transport, extracellular
Organism: Oscillatoria nigro viridis PCC 7112
24 reactions and 9 genes.
The model file names no subsystems; reactions are grouped by the subsystem or pathway that their identifiers have in BiGG, VMH, KEGG or MetaCyc, so a group may be only a fragment of its pathway.

reaction | equation | compartment | EC | gene rule | PMID
Acetaldehyde reversible transport | Acetaldehyde [extracellular space] ⇌ Acetaldehyde [cytosol] | several | - | none (spontaneous) | -
L arganine reversible transport via proton symport | L-Arginine [extracellular space] + H+ [extracellular space] → L-Arginine [cytosol] + H+ [cytosol] | several | - | WP_015176686.1 | -
Butyrate transport via proton symport, reversible | Butyrate (n-C4:0) [extracellular space] + H+ [extracellular space] ⇌ Butyrate (n-C4:0) [cytosol] + H+ [cytosol] | several | - | - | -
Lysine/Cadaverine antiporter | 1,5-Diaminopentane [cytosol] + H+ [extracellular space] + L-Lysine [extracellular space] → H+ [cytosol] + L-Lysine [cytosol] + 1,5-Diaminopentane [extracellular space] | several | - | - | -
CO2 transporter via diffusion | CO2 [extracellular space] ⇌ CO2 [cytosol] | several | - | none (spontaneous) | -
Deoxycytidine transport in via proton symport | Deoxycytidine [extracellular space] + H+ [extracellular space] → Deoxycytidine [cytosol] + H+ [cytosol] | several | - | WP_015176760.1 | -
Ethanolamine transport via diffusion  extracellular | Ethanolamine [extracellular space] ⇌ Ethanolamine [cytosol] | several | - | - | -
Glyceraldehyde facilitated diffusion | D-Glyceraldehyde [extracellular space] ⇌ D-Glyceraldehyde [cytosol] | several | - | WP_015175076.1 | -
Glycerol transport via channel | Glycerol [cytosol] ⇌ Glycerol [extracellular space] | several | - | WP_015175076.1 | -
H2O transport via diffusion | H2O [extracellular space] ⇌ H2O [cytosol] | several | - | WP_041623214.1 (can also be spontaneous) | -
H2St | Hydrogen sulfide [extracellular space] ⇌ Hydrogen sulfide [cytosol] | several | - | none (spontaneous) | -
Potassium reversible transport  via proton symport | H+ [extracellular space] + Potassium [extracellular space] → H+ [cytosol] + Potassium [cytosol] | several | - | WP_015175948.1 | -
Lactose transport via proton symport | H+ [extracellular space] + Lactose [extracellular space] ⇌ H+ [cytosol] + Lactose [cytosol] | several | - | - | -
Sodium proton antiporter  HNA is 11 | Sodium [cytosol] + H+ [extracellular space] → H+ [cytosol] + Sodium [extracellular space] | several | - | WP_015174408.1 or WP_015175901.1 | -
Ammonia reversible transport | Ammonium [extracellular space] ⇌ Ammonium [cytosol] | several | - | WP_051041606.1 (can also be spontaneous) | -
NO transport (diffusion) | Nitric oxide [extracellular space] ⇌ Nitric oxide [cytosol] | several | - | - | -
O2 transport  diffusion | O2 [extracellular space] ⇌ O2 [cytosol] | several | - | none (spontaneous) | -
Phosphate reversible transport via symport | H+ [extracellular space] + Phosphate [extracellular space] ⇌ H+ [cytosol] + Phosphate [cytosol] | several | - | WP_015174939.1 | -
Pyridoxine transport via diffusion | Pyridoxine [extracellular space] ⇌ Pyridoxine [cytosol] | several | - | - | -
Spermidine transport out via proton antiport | Spermidine [cytosol] + H+ [extracellular space] → H+ [cytosol] + Spermidine [extracellular space] | several | - | - | -
Succinate transport via proton symport | H+ [extracellular space] + Succinate [extracellular space] ⇌ H+ [cytosol] + Succinate [cytosol] | several | - | - | -
Urea transport via facilitate diffusion | Urea [extracellular space] ⇌ Urea [cytosol] | several | - | WP_015175076.1 | -
Uridine transport in via proton symport | H+ [extracellular space] + Uridine [extracellular space] → H+ [cytosol] + Uridine [cytosol] | several | - | WP_015176760.1 | -
Xanthine reversible transport | Xanthine [extracellular space] ⇌ Xanthine [cytosol] | several | - | - | -